Inositol phosphate metabolism in Enterococcus faecium E6012
Subsystem of AGORA2 Enterococcus faecium E6012, a genome-scale metabolic model of Enterococcus faecium E6012, version 2.01. It holds 3 reactions and 1 gene.

1. Myo-Inositol 1-Phosphatase, EC 3.1.3.25
   H2O + 1D-myo-inositol 1-phosphate(2-) -> myo-inositol + phosphate  (cytosol)
   Genes: OMA_RS13580

2. Myo-Inositol 3-Phosphatase, EC 3.1.3.25
   H2O + 1D-myo-inositol 3-phosphate(2-) -> myo-inositol + phosphate  (cytosol)
   Genes: OMA_RS13580

3. Myo-Inositol 4-Phosphatase, EC 3.1.3.25
   H2O + 1D-myo-inositol 4-phosphate(2-) -> myo-inositol + phosphate  (cytosol)
   Genes: OMA_RS13580